v4.1.2 (Halion1/dFBA-Y.lipo): Inositol phosphate metabolism
Organism: Yarrowia lipolytica
51 reactions and 18 genes.

- D-glucose 6-phosphate -> 1D-myo-inositol 1-phosphate in the cytoplasm. myo-inositol-1-phosphate synthase (EC 5.5.1.4), encoded by YALI0B04312g. Reaction included due to orthology and bidirectional BLAST with S. cerevisiae gene, added by getModelFromHomology
- 1D-myo-inositol 1-phosphate + H2O -> myo-inositol + phosphate in the cytoplasm. myo-inositol 1-phosphatase (EC 3.1.3.25), encoded by YALI0D04378g. PMID 10844654. KEGG R01185. Reaction included due to orthology and bidirectional BLAST with S. cerevisiae gene, added by getModelFromHomology
- ATP + 1-phosphatidyl-1D-myo-inositol -> ADP + H+ + 1-phosphatidyl-1D-myo-inositol 4-phosphate in the nucleus. phosphatidylinositol 4-kinase (EC 2.7.1.67), encoded by YALI0B02376g. Reaction included due to bidirectional BLAST with S. cerevisiae gene, collapsed lipid metabolism
- ATP + 1-phosphatidyl-1D-myo-inositol 4-phosphate -> ADP + H+ + 1-phosphatidyl-1D-myo-inositol 4,5-bisphosphate in the nucleus. phosphatidylinositol-4-phosphate 5-kinase, encoded by YALI0F23573g. Reaction included due to bidirectional BLAST with S. cerevisiae gene, collapsed lipid metabolism
- H2O + 1-phosphatidyl-1D-myo-inositol 4,5-bisphosphate -> 1D-myo-inositol 1,4,5-trisphosphate + H+ + diglyceride in the nucleus. PI 4,5-P2 phospholipase C (EC 3.1.4.11), encoded by YALI0C04180g. PMID 17382260. Reaction included due to bidirectional BLAST with S. cerevisiae gene, collapsed lipid metabolism
- 1D-myo-inositol 1,4,5-trisphosphate + ATP + H+ -> 1D-myo-inositol 1,4,5,6-tetrakisphosphate + ADP in the nucleus. inositol-1,4,5-triphosphate 6-kinase, nucleus (EC 2.7.1.151), encoded by YALI0B11286g. PMID 11956213. KEGG R05800. Reaction included due to orthology with S. cerevisiae gene, added by getModelFromHomology
- 1D-myo-inositol 1,4,5,6-tetrakisphosphate + ATP + H+ -> ADP + myo-inositol 1,3,4,5,6-pentakisphosphate in the nucleus. inositol-1,4,5,6- tetrakisphosphate 3-kinase, nucleus (EC 2.7.1.151), encoded by YALI0B11286g. PMID 11956213. KEGG R05801. Reaction included due to orthology with S. cerevisiae gene, added by getModelFromHomology
- ATP + H+ + myo-inositol 1,3,4,5,6-pentakisphosphate -> ADP + myo-inositol hexakisphosphate in the nucleus. inositol-1,3,4,5,6-pentakisphosphate 2-kinase (EC 2.7.1.158), encoded by YALI0E07161g. PMID 10960485. KEGG R05202. Reaction curated in iYali4.0
- 1D-myo-inositol 1,4,5-trisphosphate + ATP + H+ -> 1D-myo-inositol 1,3,4,5-tetrakisphosphate + ADP in the nucleus. inositol-1,4,5-trisphosphate 3-kinase, nucleus (EC 2.7.1.151), encoded by YALI0B11286g. PMID 11956213. KEGG R03433. Reaction included due to orthology with S. cerevisiae gene, added by getModelFromHomology
- 1D-myo-inositol 1,3,4,5-tetrakisphosphate + ATP + H+ -> ADP + myo-inositol 1,3,4,5,6-pentakisphosphate in the nucleus. inositol-1,3,4,5-triphosphate 6-kinase, nucleus (EC 2.7.1.151), encoded by YALI0B11286g. PMID 11956213. Reaction included due to orthology with S. cerevisiae gene, added by getModelFromHomology
- ATP + 1-phosphatidyl-1D-myo-inositol -> H+ + ADP + 1-phosphatidyl-1D-myo-inositol 3-phosphate in the vacuolar membrane. phosphatidylinositol 3-kinase (EC 2.7.1.137), encoded by YALI0F09559g or YALI0E33774g. Reaction included due to bidirectional BLAST with S. cerevisiae gene, collapsed lipid metabolism
- ATP + 1-phosphatidyl-1D-myo-inositol 3-phosphate -> H+ + ADP + 1-phosphatidyl-1D-myo-inositol 3,5-bisphosphate in the vacuolar membrane. 1-phosphatidylinositol-3-phosphate 5-kinase (EC 2.7.1.150), encoded by YALI0E29161g. Reaction included due to bidirectional BLAST with S. cerevisiae gene, collapsed lipid metabolism
- dihydroxyacetone phosphate <-> glyceraldehyde 3-phosphate in the cytoplasm. triose-phosphate isomerase (EC 5.3.1.1), encoded by YALI0F05214g. PMID 6759603. Reaction included due to orthology and bidirectional BLAST with S. cerevisiae gene, added by getModelFromHomology
- ATP + 1-phosphatidyl-1D-myo-inositol -> H+ + ADP + 1-phosphatidyl-1D-myo-inositol 4-phosphate in the vacuolar membrane. phosphatidylinositol 4-kinase (EC 2.7.1.67), encoded by YALI0A02453g. Reaction included due to bidirectional BLAST with S. cerevisiae gene, collapsed lipid metabolism
- H2O + 1-phosphatidyl-1D-myo-inositol 4,5-bisphosphate -> H+ + 1D-myo-inositol 1,4,5-trisphosphate + diglyceride in the cytoplasm. PI 4,5-P2 phospholipase C (EC 3.1.4.11), encoded by YALI0C04180g. PMID 17382260. Reaction included due to bidirectional BLAST with S. cerevisiae gene, collapsed lipid metabolism
- H2O + 1-phosphatidyl-1D-myo-inositol 3-phosphate -> phosphate + 1-phosphatidyl-1D-myo-inositol in the endoplasmic reticulum membrane. PI 3-P phosphatase (EC 3.1.3.-), encoded by YALI0D05995g. PMID 22345606. Reaction included due to bidirectional BLAST with S. cerevisiae gene, collapsed lipid metabolism
- H2O + 1-phosphatidyl-1D-myo-inositol 3-phosphate -> phosphate + 1-phosphatidyl-1D-myo-inositol in the Golgi membrane. PI 3-P phosphatase (EC 3.1.3.-), encoded by YALI0D05995g. PMID 22345606. Reaction included due to bidirectional BLAST with S. cerevisiae gene, collapsed lipid metabolism
- mannosylinositol phosphorylceramide A (C24) [Golgi] + 1-phosphatidyl-1D-myo-inositol [Golgi membrane] -> inositol phosphomannosylinositol phosphoceramide A (C24) [Golgi] + diglyceride [Golgi membrane]. inositolphosphotransferase (EC 4.6.1.13), encoded by YALI0E16434g. Reaction included due to bidirectional BLAST with S. cerevisiae gene, collapsed lipid metabolism
- mannosylinositol phosphorylceramide A (C26) [Golgi] + 1-phosphatidyl-1D-myo-inositol [Golgi membrane] -> inositol phosphomannosylinositol phosphoceramide A (C26) [Golgi] + diglyceride [Golgi membrane]. inositolphosphotransferase (EC 4.6.1.13), encoded by YALI0E16434g. Reaction included due to bidirectional BLAST with S. cerevisiae gene, collapsed lipid metabolism
- mannosylinositol phosphorylceramide B' (C24) [Golgi] + 1-phosphatidyl-1D-myo-inositol [Golgi membrane] -> inositol phosphomannosylinositol phosphoceramide B' (C24) [Golgi] + diglyceride [Golgi membrane]. inositolphosphotransferase (EC 4.6.1.13), encoded by YALI0E16434g. Reaction included due to bidirectional BLAST with S. cerevisiae gene, collapsed lipid metabolism
- mannosylinositol phosphorylceramide B' (C26) [Golgi] + 1-phosphatidyl-1D-myo-inositol [Golgi membrane] -> inositol phosphomannosylinositol phosphoceramide B' (C26) [Golgi] + diglyceride [Golgi membrane]. inositolphosphotransferase (EC 4.6.1.13), encoded by YALI0E16434g. Reaction included due to bidirectional BLAST with S. cerevisiae gene, collapsed lipid metabolism
- mannosylinositol phosphorylceramide B (C24) [Golgi] + 1-phosphatidyl-1D-myo-inositol [Golgi membrane] -> inositol phosphomannosylinositol phosphoceramide B (C24) [Golgi] + diglyceride [Golgi membrane]. inositolphosphotransferase (EC 4.6.1.13), encoded by YALI0E16434g. Reaction included due to bidirectional BLAST with S. cerevisiae gene, collapsed lipid metabolism
- mannosylinositol phosphorylceramide B (C26) [Golgi] + 1-phosphatidyl-1D-myo-inositol [Golgi membrane] -> inositol phosphomannosylinositol phosphoceramide B (C26) [Golgi] + diglyceride [Golgi membrane]. inositolphosphotransferase (EC 4.6.1.13), encoded by YALI0E16434g. Reaction included due to bidirectional BLAST with S. cerevisiae gene, collapsed lipid metabolism
- mannosylinositol phosphorylceramide C (C24) [Golgi] + 1-phosphatidyl-1D-myo-inositol [Golgi membrane] -> inositol phosphomannosylinositol phosphoceramide C (C24) [Golgi] + diglyceride [Golgi membrane]. inositolphosphotransferase (EC 4.6.1.13), encoded by YALI0E16434g. Reaction included due to bidirectional BLAST with S. cerevisiae gene, collapsed lipid metabolism
- mannosylinositol phosphorylceramide C (C26) [Golgi] + 1-phosphatidyl-1D-myo-inositol [Golgi membrane] -> inositol phosphomannosylinositol phosphoceramide C (C26) [Golgi] + diglyceride [Golgi membrane]. inositolphosphotransferase (EC 4.6.1.13), encoded by YALI0E16434g. Reaction included due to bidirectional BLAST with S. cerevisiae gene, collapsed lipid metabolism
- mannosylinositol phosphorylceramide D (C24) [Golgi] + 1-phosphatidyl-1D-myo-inositol [Golgi membrane] -> inositol phosphomannosylinositol phosphoceramide D (C24) [Golgi] + diglyceride [Golgi membrane]. inositolphosphotransferase (EC 4.6.1.13), encoded by YALI0E16434g. Reaction included due to bidirectional BLAST with S. cerevisiae gene, collapsed lipid metabolism
- mannosylinositol phosphorylceramide D (C26) [Golgi] + 1-phosphatidyl-1D-myo-inositol [Golgi membrane] -> inositol phosphomannosylinositol phosphoceramide D (C26) [Golgi] + diglyceride [Golgi membrane]. inositolphosphotransferase (EC 4.6.1.13), encoded by YALI0E16434g. Reaction included due to bidirectional BLAST with S. cerevisiae gene, collapsed lipid metabolism
- ceramide-2'-(C24) [Golgi] + 1-phosphatidyl-1D-myo-inositol [Golgi membrane] -> diglyceride [Golgi membrane] + inositol-P-ceramide B'-(C24) [Golgi]. IPC synthase (EC 4.6.1.13), encoded by YALI0E16434g. Reaction included due to bidirectional BLAST with S. cerevisiae gene, collapsed lipid metabolism
- ceramide-2'-(C26) [Golgi] + 1-phosphatidyl-1D-myo-inositol [Golgi membrane] -> diglyceride [Golgi membrane] + inositol-P-ceramide B'-(C26) [Golgi]. IPC synthase (EC 4.6.1.13), encoded by YALI0E16434g. Reaction included due to bidirectional BLAST with S. cerevisiae gene, collapsed lipid metabolism
- ceramide-3-(C24) [Golgi] + 1-phosphatidyl-1D-myo-inositol [Golgi membrane] -> diglyceride [Golgi membrane] + inositol-P-ceramide C-(C24) [Golgi]. IPC synthase (EC 4.6.1.13), encoded by YALI0E16434g. Reaction included due to bidirectional BLAST with S. cerevisiae gene, collapsed lipid metabolism
- ceramide-3-(C26) [Golgi] + 1-phosphatidyl-1D-myo-inositol [Golgi membrane] -> diglyceride [Golgi membrane] + inositol-P-ceramide C-(C26) [Golgi]. IPC synthase (EC 4.6.1.13), encoded by YALI0E16434g. Reaction included due to bidirectional BLAST with S. cerevisiae gene, collapsed lipid metabolism
- ceramide-1-(C24) [Golgi] + 1-phosphatidyl-1D-myo-inositol [Golgi membrane] -> diglyceride [Golgi membrane] + inositol-P-ceramide A-(C24) [Golgi]. IPC synthase (EC 4.6.1.13), encoded by YALI0E16434g. Reaction included due to bidirectional BLAST with S. cerevisiae gene, collapsed lipid metabolism
- ceramide-1-(C26) [Golgi] + 1-phosphatidyl-1D-myo-inositol [Golgi membrane] -> diglyceride [Golgi membrane] + inositol-P-ceramide A-(C26) [Golgi]. IPC synthase (EC 4.6.1.13), encoded by YALI0E16434g. Reaction included due to bidirectional BLAST with S. cerevisiae gene, collapsed lipid metabolism
- ceramide-2-(C24) [Golgi] + 1-phosphatidyl-1D-myo-inositol [Golgi membrane] -> diglyceride [Golgi membrane] + inositol-P-ceramide B-(C24) [Golgi]. IPC synthase (EC 4.6.1.13), encoded by YALI0E16434g. Reaction included due to bidirectional BLAST with S. cerevisiae gene, collapsed lipid metabolism
- ceramide-2-(C26) [Golgi] + 1-phosphatidyl-1D-myo-inositol [Golgi membrane] -> diglyceride [Golgi membrane] + inositol-P-ceramide B-(C26) [Golgi]. IPC synthase (EC 4.6.1.13), encoded by YALI0E16434g. Reaction included due to bidirectional BLAST with S. cerevisiae gene, collapsed lipid metabolism
- ceramide-4-(C24) [Golgi] + 1-phosphatidyl-1D-myo-inositol [Golgi membrane] -> diglyceride [Golgi membrane] + inositol-P-ceramide D-(C24) [Golgi]. IPC synthase (EC 4.6.1.13), encoded by YALI0E16434g. Reaction included due to bidirectional BLAST with S. cerevisiae gene, collapsed lipid metabolism
- ceramide-4-(C26) [Golgi] + 1-phosphatidyl-1D-myo-inositol [Golgi membrane] -> diglyceride [Golgi membrane] + inositol-P-ceramide D-(C26) [Golgi]. IPC synthase (EC 4.6.1.13), encoded by YALI0E16434g. Reaction included due to bidirectional BLAST with S. cerevisiae gene, collapsed lipid metabolism
- ATP + 1-phosphatidyl-1D-myo-inositol -> H+ + ADP + 1-phosphatidyl-1D-myo-inositol 4-phosphate in the Golgi membrane. phosphatidylinositol 4-kinase (EC 2.7.1.67), encoded by YALI0E15180g and YALI0B02376g. Reaction included due to bidirectional BLAST with S. cerevisiae gene, collapsed lipid metabolism
- H2O + 1-phosphatidyl-1D-myo-inositol 4-phosphate -> phosphate + 1-phosphatidyl-1D-myo-inositol in the Golgi membrane. PI 4-P phosphatase (EC 3.1.3.-), encoded by YALI0D05995g. PMID 22345606. Reaction included due to bidirectional BLAST with S. cerevisiae gene, collapsed lipid metabolism
- H2O + 1-phosphatidyl-1D-myo-inositol 3,5-bisphosphate -> phosphate + 1-phosphatidyl-1D-myo-inositol 3-phosphate in the cell envelope. PI 3,5-P2 phosphatase (EC 3.1.3.-, 3.1.3.36), encoded by YALI0D06413g. PMID 22345606. Reaction included due to bidirectional BLAST with S. cerevisiae gene, collapsed lipid metabolism
- H2O + 1-phosphatidyl-1D-myo-inositol 3-phosphate -> phosphate + 1-phosphatidyl-1D-myo-inositol in the cell envelope. PI 3-P phosphatase (EC 3.1.3.-, 3.1.3.36), encoded by YALI0D06413g. PMID 22345606. Reaction included due to bidirectional BLAST with S. cerevisiae gene, collapsed lipid metabolism
- ATP + 1-phosphatidyl-1D-myo-inositol -> H+ + ADP + 1-phosphatidyl-1D-myo-inositol 4-phosphate in the cell envelope. phosphatidylinositol 4-kinase (EC 2.7.1.67), encoded by YALI0E28153g or YALI0A02453g. Reaction included due to bidirectional BLAST with S. cerevisiae gene, collapsed lipid metabolism
- ATP + 1-phosphatidyl-1D-myo-inositol 4-phosphate -> H+ + ADP + 1-phosphatidyl-1D-myo-inositol 4,5-bisphosphate in the cell envelope. phosphatidylinositol-4-phosphate 5-kinase, encoded by YALI0F23573g. Reaction included due to bidirectional BLAST with S. cerevisiae gene, collapsed lipid metabolism
- H2O + 1-phosphatidyl-1D-myo-inositol 4,5-bisphosphate -> phosphate + 1-phosphatidyl-1D-myo-inositol 4-phosphate in the cell envelope. PI 4,5-P2 phosphatase (EC 3.1.3.-, 3.1.3.36), encoded by YALI0D06413g. PMID 22345606. Reaction included due to bidirectional BLAST with S. cerevisiae gene, collapsed lipid metabolism
- H2O + 1-phosphatidyl-1D-myo-inositol 4-phosphate -> phosphate + 1-phosphatidyl-1D-myo-inositol in the cell envelope. PI 4-P phosphatase (EC 3.1.3.-, 3.1.3.36), encoded by YALI0D06413g. PMID 22345606. Reaction included due to bidirectional BLAST with S. cerevisiae gene, collapsed lipid metabolism
- H2O + 1-phosphatidyl-1D-myo-inositol 3,5-bisphosphate -> phosphate + 1-phosphatidyl-1D-myo-inositol 3-phosphate in the cytoplasm. PI 3,5-P2 phosphatase (EC 3.1.3.-, 3.1.3.36), encoded by YALI0D06413g. PMID 22345606. Reaction included due to bidirectional BLAST with S. cerevisiae gene, collapsed lipid metabolism
- H2O + 1-phosphatidyl-1D-myo-inositol 3-phosphate -> phosphate + 1-phosphatidyl-1D-myo-inositol in the cytoplasm. PI 3-P phosphatase (EC 3.1.3.-, 3.1.3.36, 3.1.3.64), encoded by YALI0D06413g. PMID 22345606. Reaction included due to bidirectional BLAST with S. cerevisiae gene, collapsed lipid metabolism
- H2O + 1-phosphatidyl-1D-myo-inositol 4,5-bisphosphate -> phosphate + 1-phosphatidyl-1D-myo-inositol 4-phosphate in the cytoplasm. PI 4,5-P2 phosphatase (EC 3.1.3.-, 3.1.3.36), encoded by YALI0D06413g. PMID 22345606. Reaction included due to bidirectional BLAST with S. cerevisiae gene, collapsed lipid metabolism
- H2O + 1-phosphatidyl-1D-myo-inositol 4-phosphate -> phosphate + 1-phosphatidyl-1D-myo-inositol in the cytoplasm. PI 4-P phosphatase (EC 3.1.3.-, 3.1.3.36), encoded by YALI0D06413g. PMID 22345606. Reaction included due to bidirectional BLAST with S. cerevisiae gene, collapsed lipid metabolism
- H2O + 1-phosphatidyl-1D-myo-inositol 4,5-bisphosphate -> phosphate + 1-phosphatidyl-1D-myo-inositol 4-phosphate in the endoplasmic reticulum membrane. PI 4,5-P2 phosphatase (EC 3.1.3.36), encoded by YALI0F12177g. PMID 22345606. Reaction included due to bidirectional BLAST with S. cerevisiae gene, collapsed lipid metabolism
- H2O + 1-phosphatidyl-1D-myo-inositol 4-phosphate -> phosphate + 1-phosphatidyl-1D-myo-inositol in the endoplasmic reticulum membrane. PI 4-P phosphatase (EC 3.1.3.-), encoded by YALI0D05995g. PMID 22345606. Reaction included due to bidirectional BLAST with S. cerevisiae gene, collapsed lipid metabolism

Genes: YALI0E29161g, YALI0E07161g, YALI0B11286g, YALI0E16434g, YALI0D04378g, YALI0B04312g, YALI0E15180g, YALI0B02376g, YALI0F23573g, YALI0F09559g, YALI0E33774g, YALI0F05214g, YALI0A02453g, YALI0E28153g, YALI0C04180g, YALI0D06413g, YALI0D05995g, YALI0F12177g